AGORA2 Brachyspira pilosicoli B2904: Glyoxylate and dicarboxylate metabolism
Organism: Brachyspira pilosicoli B2904
8 reactions and 9 genes.

1. Glycoaldehyde:CO2 ligase (GCALDL), EC 4.1.1.40
   CO2 + glycolaldehyde → H+ + 3-hydroxypyruvate  (cytosol)
   Genes: g.24488.CDS.193

2. Glyoxylate Oxidase (GLXO1)
   glyoxylate + H2O + NAD+ → 2 H+ + NADH + oxalate(2-)  (cytosol)
   Genes: g.24488.CDS.1643

3. lacaldehyde reductase (S-propane-1,2-diol forming) (LCARS), EC 1.1.1.77
   H+ + (S)-lactaldehyde + NADH ⇌ (S)-propane-1,2-diol + NAD+  (cytosol)
   Genes: g.24488.CDS.1625 or g.24488.CDS.1625

4. Phosphoglycolate Phosphatase (PGLYCP), EC 3.1.3.18
   2-phosphonatoglycolate(3-) + H2O → glycolate + phosphate  (cytosol)
   Genes: g.24488.CDS.1974 or g.24488.CDS.1693

5. L(+)-tartrate dehydratase (TARTD), EC 4.2.1.32
   L-tartrate → H2O + Oxaloacetate  (cytosol)
   Genes: g.24488.CDS.483 or g.24488.CDS.552

6. tartronate semialdehyde reductase irreversible (TRSAR)
   2-Hydroxy-3-oxopropanoate + H+ + NADH → D-glycerate + NAD+  (cytosol)
   Genes: g.24488.CDS.170 or g.24488.CDS.170

7. Glycerate Kinase (GLYCK2), EC 2.7.1.165, 2.7.1.31
   ATP + D-glycerate → D-Glycerate 2-phosphate + ADP + H+  (cytosol)
   Genes: g.24488.CDS.1248

8. tartronate semialdehyde reductase, NADP (TRSARry), EC 1.1.1.60
   2-Hydroxy-3-oxopropanoate + H+ + NADPH ⇌ D-glycerate + NADP+  (cytosol)
   Genes: g.24488.CDS.170 or g.24488.CDS.170

Genes: g.24488.CDS.193, g.24488.CDS.1643, g.24488.CDS.1248, g.24488.CDS.1625, g.24488.CDS.1974, g.24488.CDS.1693, g.24488.CDS.483, g.24488.CDS.552, g.24488.CDS.170